Organism: Escherichia coli O127:H6 str. E2348/69
Category: Metabolite Pathway / Metabolic
Propagated by homology from SMP0001040

## Description
Fatty acid oxidation is also known as beta-oxidation. Fatty acids are an important energy source because they are anhydrous and can be reduced. Fatty acids are good sources of energy as they yield more energy than carbohydrates. The fatty acid oxidation pathway degrades fatty acids into acetyl-CoA under anaerobic and aerobic conditions. Enzymes of this pathway can process short and long chain fatty acids. The first step in the pathway is the conversion of acyl-CoA to enoyl-CoA. The pathway continues in a cycle, each turn removing two carbon atoms from the input acyl-CoA to produce acetyl-CoA. Each turn also produces NADH.

Pathway: Fatty Acid Oxidation (Steareate) (SMP0376917)